Pathway: Sulfur cycle - Desulfobaculum bizertense
KEGG pathway pbiz01320
Organism: Desulfobaculum bizertense (Prokaryotes > Bacteria > Thermodesulfobacteriota > Desulfobaculum)
Derived from the reference map by orthology, which does not show that the pathway is active here.
Class: Pathway map

Sulfur is one of the six most common chemical elements CHNOPS that constitute living organisms. This map shows a biogeochemical cycle of sulfur compounds and how different microorganisms are responsible for chemical transformations under different environments including atmospheric, hydrospheric and lithospheric environments. Details of chemical reactions and responsible enzymes are shown in map00920 for Sulfur metabolism. Here chemical transformations are represented by KEGG modules, including sulfur reduction from elemental sulfur to hydrogen sulfide by sulfur-reducing bacteria and archaea, sulfide oxidation from hydrogen sulfide to elemental sulfur by sulfur-oxidizing phototrophs, sulfur oxidataion from thiosulfate to sulfate by sulfur-oxidizing chemotrophs, dissimilatory sulfate reduction by sulfate-reducing bacteria and archaea, and assimilatory sulfate reduction by both prokaryotes and eukaryotes excluding animals.

Dissimilatory sulfate reduction, sulfate => H2S (module M00596, complete in this genome):
1) Sulfate => Adenylyl sulfate. ATP + Sulfate <=> Diphosphate + Adenylyl sulfate (R00529, EC 2.7.7.4). Catalysed by sulfate adenylyltransferase: sat (LWC08_14805).
2) Adenylyl sulfate => Sulfite. AMP + Sulfite + FAD <=> Adenylyl sulfate + FADH2 (R08553, EC 1.8.99.2). Catalysed by adenylylsulfate reductase, subunit A: aprA (LWC08_14795); adenylylsulfate reductase, subunit B: aprB (LWC08_14800).
3) Sulfite => Protein-trisulfide. Protein-trisulfide + NAD+ + 3 H2O <=> Protein dithiol + Sulfite + NADH + H+ (R00861, EC 1.8.1.22). Catalysed by dissimilatory sulfite reductase alpha subunit: dsrA (LWC08_10495); dissimilatory sulfite reductase beta subunit: dsrB (LWC08_10490).
4) Protein-trisulfide => Hydrogen sulfide. Hydrogen sulfide + Protein dithiol + 2 p-Benzoquinone <=> Protein-trisulfide + 2 Hydroquinone (R13227, EC 1.8.5.10). Catalysed by [DsrC]-trisulfide reductase subunit M: dsrM (LWC08_13065); [DsrC]-trisulfide reductase subunit K: LWC08_13060; [DsrC]-trisulfide reductase subunit J: dsrJ (LWC08_13055); [DsrC]-trisulfide reductase subunit O: LWC08_13050; [DsrC]-trisulfide reductase subunit P: nrfD (LWC08_13045).

Further reactions:
- Adenylyl sulfate => 3'-Phosphoadenylyl sulfate. ATP + Adenylyl sulfate <=> ADP + 3'-Phosphoadenylyl sulfate (R00509, EC 2.7.1.25). Catalysed by adenylylsulfate kinase: LWC08_00715.
- Hydrogen sulfide => L-Cysteine. O-Acetyl-L-serine + Hydrogen sulfide <=> L-Cysteine + Acetate (R00897, EC 2.5.1.47). Catalysed by cysteine synthase: cysK (LWC08_10055).

Modules complete in this genome:
- Cysteine biosynthesis, serine => cysteine (M00021)
- Dissimilatory sulfate reduction, sulfate => H2S (M00596)
